Path2Models BMID000000141440: Selenocompound metabolism
Organism: Archaeoglobus profundus (strain DSM 5631 / JCM 9629 / NBRC 100127 / Av18)
5 reactions and 7 genes.
The model assigns no subsystems; reactions are grouped by the KEGG pathway of their KEGG reaction, so a group may be only a fragment of its pathway. Arrows are two-way because the pipeline did not curate directions.

1. Hydrogen selenide:NADP+ oxidoreductase, EC 1.8.1.2, 1.8.1.9
   2 H(+) + 3 H2O + 3 NADP(+) + hydrogen selenide <=> 5 H(+) + selenous acid + 3 NADPH  (intracellular)
   Genes: trxB
   KEGG R03596

2. ATP:selenate adenylyltransferase, EC 2.7.7.4
   2 H(+) + selenic acid + ATP <=> 2 H(+) + diphosphate(3-) + adenosine 5'-phosphoselenate  (intracellular)
   Genes: sat or MetaCyc_GJI1_1308_MONOMER or MetaCyc_GJI1_1372_MONOMER
   KEGG R04929

3. Selenomethionine:tRNAMet ligase (AMP-forming), EC 6.1.1.10
   diphosphate(3-) + AMP + Sem-tRNA(Met) <=> L-selenomethionine + ATP + tRNA(Met)  (intracellular)
   Genes: metG
   KEGG R04773

4. 5-methyltetrahydropteroyltri-L-glutamate:L-selenohomocysteine Se-methyltransferase, EC 2.1.1.13, 2.1.1.14
   5 H(+) + L-selenomethionine + tetrahydropteroyltri-L-glutamate(4-) <=> 5 H(+) + selenohomocysteine + 5-methyltetrahydropteroyltri-L-glutamate(4-)  (intracellular)
   Genes: ARCPR_RS00205 or MetaCyc_GJI1_43_MONOMER
   KEGG R09365

5. methaneselenol:NADP+ oxidoreductase, EC 1.8.1.9
   2 H2O + 2 NADP(+) + methylselenol <=> 2 H(+) + Methylselenic acid + 2 NADPH  (intracellular)
   Genes: trxB
   KEGG R09372

Genes: trxB, metG, sat, MetaCyc_GJI1_1308_MONOMER, MetaCyc_GJI1_1372_MONOMER, ARCPR_RS00205, MetaCyc_GJI1_43_MONOMER